Pathway: Phosphotransferase system (PTS) - Vibrio sp. sp1
KEGG pathway vip02060
Organism: Vibrio sp. sp1 (Prokaryotes > Bacteria > other Gammaproteobacteria > Vibrio)
The steps and any description are KEGG's general ones. This genome's genes are matched to them by orthology.
Class: Environmental Information Processing > Membrane transport

Interactions and regulation (reference wiring, genes placed by orthology):
Key: -> activation, -| inhibition, => induced expression, =| repressed expression, --- binding, -+- dissociation, ..> indirect effect, -/- lost interaction, ... state change.
ptsI -> H9L11_11030 [ptsH] (phosphorylation)
H9L11_11030 [ptsH] -> the complex of crr + ptsG/H9L11_17515 [ptsG]; H9L11_11185 [nagE]; crr; H9L11_23315 [scrA]; the complex of treB + crr; the complex of murP + crr; the complex of H9L11_04415 [celB] + H9L11_04420 [celA] + H9L11_04410 [celC]; H9L11_08795 [mtlA]; the complex of H9L11_16095 [ulaA] + H9L11_16085 [ulaC] + H9L11_16090 [ulaB] (phosphorylation)
The complex of crr + ptsG/H9L11_17515 [ptsG] is linked to D-Glucose 6-phosphate (relation type not given)
H9L11_11185 [nagE] is linked to N-Acetyl-D-glucosamine 6-phosphate (relation type not given)
crr is linked to Maltose 6'-phosphate/D-Glucose 6-phosphate (relation type not given)
H9L11_23315 [scrA] is linked to Sucrose 6-phosphate (relation type not given)
crr is linked to Arbutin 6-phosphate/Salicin 6-phosphate/6-Phospho-beta-D-glucosyl-(1,4)-D-glucose (relation type not given)
The complex of murP + crr is linked to N-Acetylmuramic acid 6-phosphate (relation type not given)
The complex of treB + crr is linked to alpha,alpha'-Trehalose 6-phosphate (relation type not given)
H9L11_08795 [mtlA] is linked to D-Mannitol 1-phosphate (relation type not given)
The complex of H9L11_16095 [ulaA] + H9L11_16085 [ulaC] + H9L11_16090 [ulaB] is linked to L-Ascorbate 6-phosphate (relation type not given)
The complex of H9L11_04415 [celB] + H9L11_04420 [celA] + H9L11_04410 [celC] is linked to N,N'-Diacetylchitobiose 6'-phosphate/6-Phospho-beta-D-glucosyl-(1,4)-D-glucose (relation type not given)
ptsI -> fruB/ptsP/H9L11_11030 [ptsH] (phosphorylation)
fruB/ptsP/H9L11_11030 [ptsH] -> fruA/H9L11_22670 [fruAb]/H9L11_22695 [fruB] (phosphorylation)
D-Glucose is linked to the complex of crr + ptsG/H9L11_17515 [ptsG] (relation type not given)
pfkB is linked to beta-D-Fructose 1,6-bisphosphate (relation type not given)
N-Acetyl-D-glucosamine is linked to H9L11_11185 [nagE] (relation type not given)
Maltose/D-Glucose is linked to crr (relation type not given)
ptsP -> H9L11_04610 [ptsO] (phosphorylation)
H9L11_04610 [ptsO] -> ptsN/H9L11_22675 [ptsN] (phosphorylation)
Sucrose is linked to H9L11_23315 [scrA] (relation type not given)
Arbutin/Salicin/Cellobiose is linked to crr (relation type not given)
Nitrogen is linked to ptsN/H9L11_22675 [ptsN] (relation type not given)
alpha,alpha-Trehalose is linked to the complex of treB + crr (relation type not given)
N-Acetylmuramate is linked to the complex of murP + crr (relation type not given)
Mannitol is linked to H9L11_08795 [mtlA] (relation type not given)
Ascorbate is linked to the complex of H9L11_16095 [ulaA] + H9L11_16085 [ulaC] + H9L11_16090 [ulaB] (relation type not given)
Cellobiose/Chitobiose is linked to the complex of H9L11_04415 [celB] + H9L11_04420 [celA] + H9L11_04410 [celC] (relation type not given)

Genes:
ptsI (H9L11_11025): (GenBank) phosphoenolpyruvate-protein phosphotransferase PtsI [K08483; EC 2.7.3.9]
H9L11_11030: HPr family phosphocarrier protein [K02784]
crr (H9L11_11020): (GenBank) PTS glucose transporter subunit IIA [K02777; EC 2.7.1.-]
ptsG (H9L11_01435): (GenBank) PTS glucose transporter subunit IIBC [K02779; EC 2.7.1.199]
H9L11_17515: PTS transporter subunit EIIC [K02779; EC 2.7.1.199]
H9L11_11185: PTS transporter subunit EIIBC [K02804; EC 2.7.1.193]
H9L11_23315: PTS sucrose transporter subunit IIBC [K02810; EC 2.7.1.211]
H9L11_22405: PTS transporter subunit EIIC [K02750; EC 2.7.1.208, 2.7.1.-]
treB (H9L11_10545): (GenBank) PTS trehalose transporter subunit IIBC [K02819; EC 2.7.1.201]
murP (H9L11_17245): (GenBank) PTS N-acetylmuramic acid transporter subunit IIBC [K11192; EC 2.7.1.192]
H9L11_08795: PTS mannitol transporter subunit IICBA [K02800; EC 2.7.1.197]
H9L11_04410: PTS lactose/cellobiose transporter subunit IIA [K02759; EC 2.7.1.196, 2.7.1.205]
H9L11_04420: PTS sugar transporter subunit IIB [K02760; EC 2.7.1.196, 2.7.1.205]
H9L11_04415: PTS sugar transporter subunit IIC [K02761]
H9L11_16085: PTS sugar transporter subunit IIA [K02821; EC 2.7.1.194]
H9L11_16090: PTS sugar transporter subunit IIB [K02822; EC 2.7.1.194]
H9L11_16095: PTS ascorbate transporter subunit IIC [K03475]
fruB (H9L11_21435): (GenBank) fused PTS fructose transporter subunit IIA/HPr protein [K11183; EC 2.7.1.202]
ptsP (H9L11_08775): (GenBank) phosphoenolpyruvate--protein phosphotransferase [K23993; EC 2.7.3.9, 2.7.1.202]
fruA (H9L11_21445): (GenBank) PTS fructose transporter subunit IIBC [K02770; EC 2.7.1.202]
H9L11_22670: PTS fructose transporter subunit IIB [K02769; EC 2.7.1.202]
H9L11_22695: PTS sugar transporter subunit IIA [K02768; EC 2.7.1.202]
pfkB (H9L11_21440): (GenBank) 1-phosphofructokinase [K00882; EC 2.7.1.56]
ptsP (H9L11_09415): (GenBank) phosphoenolpyruvate--protein phosphotransferase [K08484; EC 2.7.3.9]
H9L11_04610: HPr family phosphocarrier protein [K08485]
ptsN (H9L11_04600): (GenBank) PTS IIA-like nitrogen regulatory protein PtsN [K02806; EC 2.7.1.-]
H9L11_22675: PTS sugar transporter subunit IIA [K02806; EC 2.7.1.-]
